Synechocystis-fame.v1 (cnapy-org/metabolic-pathway-maps): genome-scale metabolic model of an organism or community that the file does not name
File Synechocystis-fame.v1.xml in the GitHub repository cnapy-org/metabolic-pathway-maps.
Model FAMESynFBAModel_c2366983a60048db6446aa6e32200401 (cbmpy_fbc_model) generated with CBMPy (0.7.4.404) on Wed, 20 Jan 2016 18:35:15.

The model has 904 reactions, 817 metabolites and 0 genes. Metabolites by compartment: cytosol 697, periplasm 59, extracellular space 51, thylakoid lumen 10.
The model file names no subsystems; reactions are grouped by the subsystem or pathway that their identifiers have in BiGG, VMH, KEGG or MetaCyc, so a group may be only a fragment of its pathway.

Subsystems (reactions, genes):
- Reactions with no subsystem: 90, 0
- Cell Envelope Biosynthesis: 70, 0
- Cofactor and Prosthetic Group Biosynthesis: 67, 0
- Transport, Outer Membrane Porin: 44, 0
- Nucleotide Salvage Pathway: 40, 0
- Exchange/demand reaction: 35, 0
- Transport: 34, 0
- Arginine and proline metabolism: 34, 0
- Exchange and demand reactions: 25, 0
- Glycerophospholipid metabolism: 24, 0
- Transport, Inner Membrane: 23, 0
- Glycolysis / Gluconeogenesis: 21, 0
- Alternate Carbon Metabolism: 19, 0
- tRNA charging: 19, 0
- Tyrosine, Tryptophan, and Phenylalanine Metabolism: 19, 0
- Porphyrin and chlorophyll metabolism: 19, 0
- Purine and Pyrimidine Biosynthesis: 17, 0
- Oxidative Phosphorylation: 16, 0
- Valine, leucine, and isoleucine metabolism: 14, 0
- Carotenoid biosynthesis: 13, 0
- Pentose phosphate pathway: 12, 0
- Folate Metabolism: 12, 0
- Photosynthesis: 11, 0
- Inorganic Ion Transport and Metabolism: 11, 0
- Sulfolipid Biosynthesis: 10, 0
- Histidine metabolism: 10, 0
- Threonine and Lysine Metabolism: 10, 0
- Galactolipids metabolism: 8, 0
- Citric Acid Cycle: 7, 0
- Ubiquinone and other pterpenoids biosynthesis: 7, 0
- Alanine and Aspartate Metabolism: 6, 0
- Cysteine Metabolism: 6, 0
- Glutamate metabolism: 6, 0
- Lipopolysaccharide Biosynthesis / Recycling: 5, 0
- Fatty acid biosynthesis: 5, 0
- Pyruvate metabolism: 5, 0
- Glyoxylate and dicarboxylate metabolism: 5, 0
- Nitrogen metabolism: 5, 0
- Methionine Metabolism: 5, 0
- Vitamins and Cofactor Biosynthesis: 4, 0
- Starch and sucrose metabolism: 3, 0
- Fructose and mannose metabolism: 3, 0
- Terpenoid backbone biosynthesis: 3, 0
- Methylglyoxal Metabolism: 3, 0
- Anaplerotic Reactions: 3, 0
- Membrane Lipid Metabolism: 3, 0
- Peptidoglycan biosynthesis: 2, 0
- Vitamin B6 metabolism: 2, 0
- Butanoate metabolism: 2, 0
- Glyoxylate Metabolism: 2, 0
- Heme Degradation: 2, 0
- PHB byosynthesis: 2, 0
- Folate biosynthesis: 2, 0
- cyanophycin metabolism: 2, 0
- Purine metabolism: 2, 0
- Glycogen and sucrose metabolism: 2, 0
- Steroid biosynthesis: 2, 0
- NAD Metabolism: 2, 0
- Pyrimidine metabolism: 2, 0
- Gluconeogenesis: 2, 0
- Glycine, serine, alanine, and threonine metabolism: 2, 0
- Polyprenyl Metabolism: 2, 0
- Central Metabolism: 2, 0
- Galactose metabolism: 2, 0
- Tyrosine metabolism: 2, 0
- Cofactor biosynthesis: Vitamin B12: 2, 0
- Nucleotides: 2, 0
- Glutathione metabolism: 2, 0
- Glycine and Serine Metabolism: 2, 0
- Riboflavin metabolism: 2, 0
- Purine synthesis: 2, 0
- Transport: Thylakoid Membrane: 2, 0
- Nucleotide Metabolism: 1, 0
- Tetrahydrobiopterin: 1, 0
- ROS Detoxification: 1, 0
- Respiration: 1, 0
- Carbon fixation: 1, 0
- TCA cycle: 1, 0
- Amino Acid Metabolism: 1, 0
- Sulfur Cysteine and methionine metabolism: 1, 0
- Sterol Metabolism: 1, 0
- beta-Alanine metabolism: 1, 0
- Pyridoxine Metabolism: 1, 0
- Hydrogen production: 1, 0
- Phenylalanine metabolism: 1, 0
- Transport, Outer Membrane: 1, 0
- Cholesterol metabolism: 1, 0
- Heme synthesis: 1, 0
- Thiamin Biosynthesis: 1, 0
- Thiamine metabolism: 1, 0
- CoA Biosynthesis: 1, 0
- Transport, extracellular: 1, 0
- Urea cycle/amino group metabolism: 1, 0
- Calvin cycle/Pentose phosphate pathway: 1, 0
- Biomass and maintenance functions: 1, 0
- IMP Biosynthesis: 1, 0
- Transport, ABC system: 1, 0
- Vitamin B12 metabolism: 1, 0
- COA SYNTHESIS: 1, 0
- Tryptophan metabolism: 1, 0
- Cofactor and Prosthetic Group Biosynthesis, Porphyrin and Chlorophyll Metabolism: 1, 0
- Inositol phosphate metabolism: 1, 0
- Terpenoid Biosynthesis: 1, 0
- Phenylalanine, tyrosine and tryptophan biosynthesis: 1, 0
- Phylloquinone biosynthesis: 1, 0
- Glycine, serine and threonine metabolism: 1, 0
- UREA CYCLE: 1, 0
- Photorespiration/Glyoxylate Degredation: 1, 0
- Peptidoglycan Metabolism: 1, 0
- Aminosugar metabolism: 1, 0
- Methionine and cysteine metabolism: 1, 0
- Glycerolipid metabolism: 1, 0
- Carbohydrate Metabolism: 1, 0

Biomass reaction BiomassLipid: 0.13211 Digalactosyl-diacylglycerol(n-C16) + 0.009757 Digalactosyl-diacylglycerol(n-C16_1) + 0.00226 Digalactosyl-diacylglycerol(n-C18_0) + 0.002953 Digalactosyl-diacylglycerol(n-C18_1) + 0.002953 Digalactosyl-diacylglycerol(n-C18_1) + 0.033727 Digalactosyl-diacylglycerol(n-C18_2) + 0.073361 Digalactosyl-diacylglycerol(n-C18_3) + 0.000963 Digalactosyl-diacylglycerol(n-C18_3) + 0.00398 Digalactosyl-diacylglycerol(n-C18_4) + 0.192938 1,2-Diacyl-3-beta-D-galactosyl-sn-glycerol (n-C16) + 0.01123 1,2-Diacyl-3-beta-D-galactosyl-sn-glycerol (n-C16_1) + 0.000497 1,2-Diacyl-3-beta-D-galactosyl-sn-glycerol (n-C18_0) + 0.004602 1,2-Diacyl-3-beta-D-galactosyl-sn-glycerol (n-C18_1) + 0.004602 1,2-Diacyl-3-beta-D-galactosyl-sn-glycerol (n-C18_1) + 0.061434 1,2-Diacyl-3-beta-D-galactosyl-sn-glycerol (n-C18_2) + 0.091587 1,2-Diacyl-3-beta-D-galactosyl-sn-glycerol (n-C18_3) + 0.00046 1,2-Diacyl-3-beta-D-galactosyl-sn-glycerol (n-C18_3) + 0.002761 1,2-Diacyl-3-beta-D-galactosyl-sn-glycerol (n-C18_4) + 0.05087 Phosphatidylglycerol (dihexadecanoyl, n-C16_0) + 0.000867 Phosphatidylglycerol (dihexadec-9-enoyl, n-C16_1) + 0.001744 Phosphatidylglycerol (dioctadecanoyl, n-C18_0) + 0.003246 Phosphatidylglycerol (dioctadec-9-enoyl, n-C18_1) + 0.003246 Phosphatidylglycerol (dioctadec-enoyl, n-C18_1) + 0.032967 Phosphatidylglycerol (dioctadec-9-12-dienoyl, n-C18_2) + 6e-06 Phosphatidylglycerol (dioctadec-6-9-12-trienoyl, n-C18_3) + 0.008236 Phosphatidylglycerol (dioctadec-9-12-15-trienoyl, n-C18_3) + 6e-06 Phosphatidylglycerol (dioctadec-6-9-12-15-tetraenoyl, n-C18_4) + 0.151958 Sulfoquinovosyldiacylglycerol (n-C16_0) + 0.017555 Sulfoquinovosyldiacylglycerol (n-C16_1) + 0.003336 Sulfoquinovosyldiacylglycerol (n-C18_0) + 0.01952 Sulfoquinovosyldiacylglycerol (n-C18_1) + 0.01952 Sulfoquinovosyldiacylglycerol (n-C18_1) + 0.051887 Sulfoquinovosyldiacylglycerol (n-C18_2) + 0.001606 Sulfoquinovosyldiacylglycerol (n-C18_3) + 0.002224 Sulfoquinovosyldiacylglycerol (n-C18_3) + 6e-06 Sulfoquinovosyldiacylglycerol (n-C18_4) => Biomass Lipid

Biomass reaction BiomassHetero: 4.60008 Biomass Protein [cytosol] + 0.100827 Biomass DNA [cytosol] + 0.530238 Biomass RNA [cytosol] + 0.025228 Biomass Peptidoglycan [periplasm] + 0.025228 Biomass LPS [cytosol] + 0.157195 Biomass Lipid [cytosol] + 0.0684302 Biomass Soluble Pool [cytosol] + 0.232742 Biomass Ion [cytosol] + 0.0109472 Biomass Pigment [cytosol] + 17.7001 ATP [cytosol] + 13.1 H2O [cytosol] => 17.7001 ADP [cytosol] + 17.7001 H+ [cytosol] + 17.6925 Phosphate [cytosol]